One subsystem of SRR9221913.asm1 (Gibbons-Lab/2021_microbiome_course_data), a genome-scale metabolic model of an organism or community that the file does not name: 4 reactions and 2 genes.
The model file names no subsystems; reactions are grouped by the subsystem or pathway that their identifiers have in BiGG, VMH, KEGG or MetaCyc, so a group may be only a fragment of its pathway.

- H2O + Se-Adenosylselenohomocysteine => Adenosine + Selenohomocysteine in the cytosol. Se-Adenosylselenohomocysteine hydrolase (EC 3.3.1.1), encoded by k141_58_503. MetaNetX MNXR104302.
- H2O + Se-Adenosylselenohomocysteine <=> Adenosine + Selenohomocysteine in the cytosol. Se-Adenosylselenohomocysteine hydrolase (EC 3.3.1.1), no gene assigned. MetaNetX MNXR104302.
- O-Acetyl-L-serine + Selenide => Acetate + Selenocysteine in the cytosol. O3-Acetyl-L-serine acetate-lyase (adding hydrogen sulfide), cytosol (EC 2.5.1.47), encoded by k141_52_5. KEGG R03601; MetaNetX MNXR95414.
- NADPH + Selenocysteine => L-Alanine + NADP+ + Selenide in the cytosol. Selenocysteine lyase (nadph), no gene assigned. MetaNetX MNXR104313.

Subsystem: Selenoamino acid metabolism